# Cardiolipin Biosynthesis CL(i-14:0/17:0/i-19:0/a-21:0) (SMP0317609)

Organism: Mus musculus
Category: Metabolite Pathway / Metabolic

## Description
Cardiolipin (CL) is an important component of the inner mitochondrial membrane where it constitutes about 20% of the total lipid composition. It is essential for the optimal function of numerous enzymes that are involved in mitochondrial energy metabolism (Wikipedia). Cardiolipin biosynthesis occurs mainly in the mitochondria, but there also exists an alternative synthesis route for CDP-diacylglycerol that takes place in the endoplasmic reticulum. This second route may supplement this pathway. All membrane-localized enzymes are coloured dark green in the image. First, dihydroxyacetone phosphate (or glycerone phosphate) from glycolysis is used by the cytosolic enzyme glycerol-3-phosphate dehydrogenase [NAD(+)] to synthesize sn-glycerol 3-phosphate. Second, the mitochondrial outer membrane enzyme glycerol-3-phosphate acyltransferase esterifies an acyl-group to the sn-1 position of sn-glycerol 3-phosphate to form 1-acyl-sn-glycerol 3-phosphate (lysophosphatidic acid or LPA). Third, the enzyme 1-acyl-sn-glycerol-3-phosphate acyltransferase converts LPA into phosphatidic acid (PA or 1,2-diacyl-sn-glycerol 3-phosphate) by esterifying an acyl-group to the sn-2 position of the glycerol backbone. PA is then transferred to the inner mitochondrial membrane to continue cardiolipin synthesis. Fourth, magnesium-dependent phosphatidate cytidylyltransferase catalyzes the conversion of PA into CDP-diacylglycerol. Fifth, CDP-diacylglycerol--glycerol-3-phosphate 3-phosphatidyltransferase synthesizes phosphatidylglycerophosphate (PGP). Sixth, phosphatidylglycerophosphatase and protein-tyrosine phosphatase dephosphorylates PGP to form phosphatidylglycerol (PG). Last, cardiolipin synthase catalyzes the synthesis of cardiolipin by transferring a phosphatidyl group from a second CDP-diacylglycerol to PG. It requires a divalent metal cation cofactor.

## References
PMID 3027100, PMID 3755721, PMID 3015943, PMID 1721057, PMID 16682971, PMID 16141072